RA8 (SystemsBioinformatics/pub-data): adenosine nucleotides degradation II
Organism: Pseudomonas putida KT2440
3 reactions and 3 genes.

reaction | equation | compartment | EC | gene rule | PMID
AMP phosphatase;AMP phosphohydrolase;AMP 5'-nucleotidase;5'-AMP nucleotidase | AMP + H2O → adenosine + phosphate | system | 3.1.3.5 | PP_2531 | -
adenosine deaminase | adenosine + H+ + H2O → ammonium + inosine | system | 3.5.4.4 | PP_0591 | -
inosine phosphorylase | inosine + phosphate ⇌ hypoxanthine + alpha-D-ribose-1-phosphate | system | 2.4.2.1 | PP_4248 | 11337031